AGORA2 Capnocytophaga ochracea F0287: genome-scale metabolic model of Capnocytophaga ochracea F0287 (version 2.01)
AGORA2 reconstructs the metabolism of human-associated microbes: drafts from KBase/ModelSEED refined with the DEMETER pipeline (Heinken et al. 2023, PMID 36658342).

The model has 1450 reactions, 1484 metabolites and 745 genes. Metabolites by compartment: cytosol 1240, extracellular space 122, periplasm 122.

Subsystems (reactions, genes):
- Transport, periplasmatic: 227, 0
- Glycerophospholipid metabolism: 169, 35
- Exchange/demand reaction: 133, 108
- Fatty acid synthesis: 116, 19
- Nucleotide interconversion: 55, 36
- Lipopolysaccharide biosynthesis: 30, 20
- Cell wall biosynthesis: 29, 23
- Folate metabolism: 28, 27
- Glycolysis/gluconeogenesis: 28, 35
- Xenobiotics metabolism: 28, 19
- Valine, leucine, and isoleucine metabolism: 21, 11
- Methionine and cysteine metabolism: 21, 21
- Starch and sucrose metabolism: 21, 20
- Peptide metabolism: 18, 2
- Glycine, serine, alanine, and threonine metabolism: 17, 24
- Pyrimidine catabolism: 16, 14
- Aminosugar metabolism: 16, 30
- Citric acid cycle: 15, 15
- Fructose and mannose metabolism: 15, 18
- Reactions with no subsystem: 15, 6
- Fatty acid oxidation: 14, 12
- Phenylalanine metabolism: 14, 18
- NAD metabolism: 14, 18
- CoA synthesis: 13, 9
- Pyruvate metabolism: 13, 17
- Flavonoid, isoflavonoid, and polyphenol metabolism: 13, 13
- Vitamin B2 metabolism: 13, 10
- Pentose phosphate pathway: 13, 21
- Miscellaneous: 12, 16
- Pyrimidine synthesis: 12, 17
- Arginine and proline metabolism: 11, 18
- Alanine and aspartate metabolism: 11, 12
- Purine synthesis: 11, 10
- Ubiquinone and other terpenoid-quinone biosynthesis: 11, 10
- Propanoate metabolism: 10, 16
- Glutamate metabolism: 10, 11
- Vitamin B6 metabolism: 10, 11
- Purine catabolism: 9, 11
- Pentose and glucuronate interconversions: 9, 15
- Vitamin B12 metabolism: 9, 1
- Terpenoid backbone biosynthesis: 9, 3
- Drug metabolism: 8, 3
- Heme synthesis: 8, 7
- Galactose metabolism: 8, 23
- Beta-alanine metabolism: 7, 8
- Lysine metabolism: 7, 9
- Sulfur metabolism: 7, 14
- Tyrosine metabolism: 7, 14
- Plant polysaccharide degradation: 6, 6
- Nucleotide sugar metabolism: 6, 13
- Tryptophan metabolism: 6, 6
- Sphingolipid metabolism: 5, 14
- Biotin metabolism: 5, 6
- Glutathione metabolism: 5, 5
- Urea cycle: 5, 5
- Cholesterol metabolism: 5, 4
- Squalene and cholesterol synthesis: 5, 10
- Histidine metabolism: 5, 7
- Ascorbate and aldarate metabolism: 4, 6
- Glyoxylate and dicarboxylate metabolism: 4, 4
- N-glycan degradation: 4, 16
- Atrazine degradation: 4, 4
- Phenylpropanoid biosynthesis: 4, 2
- Others: 4, 7
- Thiamine metabolism: 4, 6
- Bile acid metabolism: 3, 1
- Tetrahydrobiopterin metabolism: 3, 2
- Methane metabolism: 3, 2
- Geraniol degradation: 3, 6
- Vitamin A metabolism: 3, 3
- Selenoamino acid metabolism: 3, 5
- Inositol phosphate metabolism: 3, 4
- Chlorocyclohexane and chlorobenzene degradation: 2, 1
- Zeatin biosynthesis: 2, 2
- Aminobenzoate degradation: 2, 4
- Butanoate metabolism: 2, 1
- Nucleotide salvage pathway: 2, 5
- C5-branched dibasic acid metabolism: 2, 3
- tRNA Charging: 2, 3
- Naphthalene degradation: 2, 2
- Histone phosphorylation: 2, 4
- Limonene and pinene degradation: 2, 2
- Oxidative phosphorylation: 2, 0
- ROS detoxification: 2, 9
- Carbon fixation pathways in prokaryotes: 1, 1
- Benzoate degradation: 1, 1
- Toluene degradation: 1, 1
- Nicotine degradation: 1, 1
- Heparan sulfate degradation: 1, 1
- Glycosphingolipid metabolism: 1, 12
- Arachidonic acid metabolism: 1, 1
- Biosynthesis of siderophore group nonribosomal peptides: 1, 2
- O-glycan degradation: 1, 2
- Unassigned: 1, 1
- Cyanoamino acid metabolism: 1, 2
- Isoquinoline alkaloid biosynthesis: 1, 1
- Taurine and hypotaurine metabolism: 1, 1